# Aminoacyl-tRNA biosynthesis - Acinetobacter baumannii BJAB07104
KEGG pathway abj00970
Organism: Acinetobacter baumannii BJAB07104 (Prokaryotes > Bacteria > other Gammaproteobacteria > Acinetobacter)
The steps and any description are KEGG's general ones. This genome's genes are matched to them by orthology.
Class: Genetic Information Processing > Translation

[Reactions]
  L-Glutamate => L-Glutamyl-tRNA(Glu). tRNA(Glu) + L-Glutamate + ATP <=> L-Glutamyl-tRNA(Glu) + Diphosphate + AMP (R05578, EC 6.1.1.17). Catalysed by glutamyl-tRNA synthetase: BJAB07104_03497.

[Other genes on the map]
  BJAB07104_tRNA1: tRNA-Ala [K14218]
  BJAB07104_tRNA20: tRNA-Ala [K14218]
  BJAB07104_tRNA4: tRNA-Ala [K14218]
  BJAB07104_tRNA8: tRNA-Ala [K14218]
  BJAB07104_tRNA22: tRNA-Arg [K14219]
  BJAB07104_tRNA31: tRNA-Arg [K14219]
  BJAB07104_tRNA25: tRNA-Gln [K14223]
  BJAB07104_tRNA26: tRNA-Gln [K14223]
  BJAB07104_tRNA27: tRNA-Gln [K14223]
  BJAB07104_tRNA28: tRNA-Gln [K14223]
  BJAB07104_tRNA32: tRNA-Glu [K14224]
  BJAB07104_tRNA11: tRNA-Gly [K14225]
  BJAB07104_tRNA35: tRNA-Gly [K14225]
  BJAB07104_tRNA5: tRNA-Gly [K14225]
  BJAB07104_tRNA6: tRNA-Gly [K14225]
  BJAB07104_tRNA23: tRNA-His [K14226]
  BJAB07104_tRNA19: tRNA-Ile [K14227]
  BJAB07104_tRNA2: tRNA-Ile [K14227]
  BJAB07104_tRNA3: tRNA-Ile [K14227]
  BJAB07104_tRNA7: tRNA-Ile [K14227]
  BJAB07104_tRNA14: tRNA-Leu [K14228]
  BJAB07104_tRNA17: tRNA-Lys [K14229]
  BJAB07104_tRNA18: tRNA-Lys [K14229]
  BJAB07104_tRNA15: tRNA-Met [K14230]
  BJAB07104_tRNA16: tRNA-Met [K14230]
  BJAB07104_tRNA29: tRNA-Met [K14230]
  BJAB07104_tRNA30: tRNA-Met [K14230]
  BJAB07104_tRNA34: tRNA-Met [K14230]
  BJAB07104_tRNA21: tRNA-Pro [K14232]
  BJAB07104_tRNA24: tRNA-Pro [K14232]
  BJAB07104_tRNA33: tRNA-Ser [K14233]
  BJAB07104_tRNA12: tRNA-Thr [K14234]
  BJAB07104_tRNA9: tRNA-Thr [K14234]
  BJAB07104_tRNA13: tRNA-Trp [K14235]
  BJAB07104_tRNA10: tRNA-Tyr [K14236]
  BJAB07104_03118: Asp-tRNAAsn/Glu-tRNAGln amidotransferase
  BJAB07104_03119: Asp-tRNAAsn/Glu-tRNAGln amidotransferase
  BJAB07104_03117: Asp-tRNAAsn/Glu-tRNAGln amidotransferase
